# Biosynthesis of various other secondary metabolites - Pseudonocardia sp. EC080610-09
KEGG pathway pseq00997
Organism: Pseudonocardia sp. EC080610-09 (Prokaryotes > Bacteria > Actinomycetota > Pseudonocardia)
The steps and any description are KEGG's general ones. This genome's genes are matched to them by orthology.
Class: Metabolism > Biosynthesis of other secondary metabolites

Reactions:
* O-Phospho-L-serine => N-[(2S)-2-Amino-2-carboxyethyl]-L-glutamate. O-Phospho-L-serine + L-Glutamate <=> N-[(2S)-2-Amino-2-carboxyethyl]-L-glutamate + Orthophosphate (R11705, EC 2.5.1.140). Catalysed by N-(2-amino-2-carboxyethyl)-L-glutamate synthase: AD006_08410, AD006_15910, AD006_29065.
* 2-[(L-Alanin-3-ylcarbamoyl)methyl]-2-hydroxybutanedioate => 2-[(2-Aminoethylcarbamoyl)methyl]-2-hydroxybutanedioate. 2-[(L-Alanin-3-ylcarbamoyl)methyl]-2-hydroxybutanedioate <=> 2-[(2-Aminoethylcarbamoyl)methyl]-2-hydroxybutanedioate + CO2 (R12309, EC 4.1.1.117). Catalysed by 2-[(L-alanin-3-ylcarbamoyl)methyl]-2-hydroxybutanedioate decarboxylase: AD006_29035.
* 2-[(2-Aminoethylcarbamoyl)methyl]-2-hydroxybutanedioate => 2-[(L-Alanin-3-ylcarbamoyl)methyl]-3-(2-aminoethylcarbamoyl)-2-hydroxypropanoate. ATP + 2-[(2-Aminoethylcarbamoyl)methyl]-2-hydroxybutanedioate + L-2,3-Diaminopropanoate <=> AMP + Diphosphate + 2-[(L-Alanin-3-ylcarbamoyl)methyl]-3-(2-aminoethylcarbamoyl)-2-hydroxypropanoate (R12311, EC 6.3.2.55). Catalysed by 2-[(L-alanin-3-ylcarbamoyl)methyl]-3-(2-aminoethylcarbamoyl)-2-hydroxypropanoate/diaminobutyryl-citryl-ethanolamine synthase: AD006_29045.
